Tyrosine metabolism in Bacillus cereus AH1134
Subsystem of AGORA2 Bacillus cereus AH1134, a genome-scale metabolic model of Bacillus cereus AH1134, version 2.01. It holds 9 reactions and 43 genes.

1. 3, 4-Dihydroxyphenylethyleneglycol:NAD+ Oxidoreductase, EC 1.1.1.1
   3,4-Dihydroxymandelaldehyde + proton + Nicotinamide adenine dinucleotide - reduced <=> 3,4-Dihydroxyphenylethyleneglycol + Nicotinamide adenine dinucleotide  (cytosol)
   Genes: BCAH1134_RS10115 or WP_000645241.1 or WP_000644502.1 or BCAH1134_RS21765 or WP_001158662.1 or BCAH1134_RS26310 or WP_000901746.1

2. 3-Maleylpyruvate cis-trans-isomerase
   Maleylpyruvate <=> 3-Fumarylpyruvate  (cytosol)
   Genes: WP_000727342.1 or WP_001214202.1 or WP_000710060.1 or WP_001987511.1

3. prephenate dehydrogenase, EC 1.3.1.12
   Nicotinamide adenine dinucleotide + Prephenate => 3-(4-hydroxyphenyl)pyruvate + Carbon dioxide + Nicotinamide adenine dinucleotide - reduced  (cytosol)
   Genes: 405533.4.4409_15.peg

4. 4-Hydroxyphenylpyruvate:Oxygen Oxidoreductase, EC 1.13.11.27
   3-(4-hydroxyphenyl)pyruvate + O2 => Carbon dioxide + homogentisate  (cytosol)
   Genes: (WP_000810922.1 or BCAH1134_RS25040) or (BCAH1134_RS25040 or WP_000810922.1)

5. Homogentisate:Oxygen 1, 2-Oxidoreductase (Decyclizing), EC 1.13.11.5
   homogentisate + O2 => 4-maleylacetoacetate + proton  (cytosol)
   Genes: BCAH1134_RS25050 or WP_013141710.1

6. 4-Hydroxyphenylpyruvate:oxygen oxidoreductase (decarboxylating)
   2 3-(4-hydroxyphenyl)pyruvate + O2 => 2 4-hydroxyphenylacetate + 2 Carbon dioxide  (cytosol)
   Genes: WP_000467235.1

7. Tyrosine Transaminase, EC 2.6.1.1, 2.6.1.5, 2.6.1.57, 2.6.1.9
   2-Oxoglutarate + L-tyrosine <=> 3-(4-hydroxyphenyl)pyruvate + L-glutamate  (cytosol)
   Genes: 405533.4.1139_21.peg or 405533.4.1875_21.peg or 405533.4.2522_21.peg or 405533.4.3468_16_21.peg or 405533.4.3468_16_21.peg or 405533.4.3495_17_20.peg or 405533.4.3495_17_20.peg or 405533.4.4408_17_20.peg or 405533.4.4408_17_20.peg or 405533.4.4616_21.peg or 405533.4.4617_21.peg or 405533.4.4849_21.peg or 405533.4.5149_21.peg or 405533.4.5176_21.peg or 405533.4.5231_21.peg or 405533.4.5232_21.peg or 405533.4.5504_21.peg or 405533.4.5758_21.peg or 405533.4.5813_21.peg

8. PrephenateNADP+ oxidoreductase(decarboxylating), EC 1.3.1.13
   Nicotinamide adenine dinucleotide phosphate + Prephenate => 3-(4-hydroxyphenyl)pyruvate + Carbon dioxide + Nicotinamide adenine dinucleotide phosphate - reduced  (cytosol)
   Genes: BCAH1134_RS22055 or WP_001228130.1

9. ATP:[protein]-L-tyrosine O-phosphotransferase (receptor-type)
   ATP + proton + Protein tyrosine <=> Protein Tyrosine Phosphate + ADP  (cytosol)
   Genes: WP_000488141.1 or WP_000270704.1 or WP_000886978.1 or WP_001988378.1 or WP_000886433.1 or WP_033685788.1 or WP_000644066.1 or WP_000702490.1

Genes: BCAH1134_RS10115, WP_000645241.1, WP_000644502.1, BCAH1134_RS21765, WP_001158662.1, BCAH1134_RS26310, WP_000901746.1, WP_000810922.1, BCAH1134_RS25040, WP_000467235.1, BCAH1134_RS25050, WP_013141710.1, WP_000727342.1, WP_001214202.1, WP_000710060.1, WP_001987511.1, 405533.4.4409_15.peg, BCAH1134_RS22055, WP_001228130.1, WP_000488141.1, WP_000270704.1, WP_000886978.1, WP_001988378.1, WP_000886433.1, WP_033685788.1, WP_000644066.1, WP_000702490.1, 405533.4.1139_21.peg, 405533.4.1875_21.peg, 405533.4.2522_21.peg, 405533.4.3468_16_21.peg, 405533.4.3495_17_20.peg, 405533.4.4408_17_20.peg, 405533.4.4616_21.peg, 405533.4.4617_21.peg, 405533.4.4849_21.peg, 405533.4.5149_21.peg, 405533.4.5176_21.peg, 405533.4.5231_21.peg, 405533.4.5232_21.peg, 405533.4.5504_21.peg, 405533.4.5758_21.peg, 405533.4.5813_21.peg